# Peroxisome - Streptomyces sp. N50
KEGG pathway strk04146
Organism: Streptomyces sp. N50 (Prokaryotes > Bacteria > Actinomycetota > Streptomyces)
Derived from the reference map by orthology, which does not show that the pathway is active here.
Only part of this genome's gene assignments is listed here.
Class: Cellular Processes > Transport and catabolism

Genes:
- nudC (R2B38_27890): NAD+ diphosphatase [K03426; EC 3.6.1.22]
- R2B38_01555: catalase family peroxidase [K03781; EC 1.11.1.6]
- R2B38_34015: catalase [K03781; EC 1.11.1.6]
- R2B38_45410: catalase [K03781; EC 1.11.1.6]
